Biosynthesis of secondary metabolites in Saccharomyces cerevisiae S288C (part 4 of 4)
Subsystem of The Consensus Genome-Scale Metabolic Model of Yeast (SystemsBioinformatics/pub-data), a genome-scale metabolic model of Saccharomyces cerevisiae S288C. It holds 603 reactions and 294 genes.

- oleoyl-CoA + 1-acyl-sn-glycerol 3-phosphate (16:1) → CoA + phosphatidate (1-16:1, 2-18:1) in the lipid particle. 1-acyl-sn-glycerol-3-phosphate acyltransferase (1-16:1, 2-18:1), lipid particle (EC 2.3.1.51, 3.1.1.3), encoded by SLC1 or TGL4 or TGL5.
- glycerol 3-phosphate [lipid particle] + 2 H+ [endoplasmic reticulum membrane] + stearoyl-CoA [lipid particle] → CoA [lipid particle] + 1-acyl-sn-glycerol 3-phosphate (18:0) [lipid particle]. glycerol-3-phosphate acyltransferase (18:0), lipid particle (EC 2.3.1.15, 2.3.1.42), encoded by GPT2. NOTES: model.S(1281,1010) curated (PR #222)
- oleoyl-CoA + 1-acyl-sn-glycerol 3-phosphate (18:0) → CoA + phosphatidate (1-18:0, 2-18:1) in the lipid particle. 1-acyl-sn-glycerol-3-phosphate acyltransferase (1-18:0, 2-18:1), lipid particle (EC 2.3.1.51, 3.1.1.3), encoded by SLC1 or TGL4 or TGL5.
- glycerol 3-phosphate [lipid particle] + 2 H+ [endoplasmic reticulum membrane] + oleoyl-CoA [lipid particle] → CoA [lipid particle] + 1-acyl-sn-glycerol 3-phosphate (18:1) [lipid particle]. glycerol-3-phosphate acyltransferase (18:1), lipid particle (EC 2.3.1.15, 2.3.1.42), encoded by GPT2. NOTES: model.S(1281,1011) curated (PR #222)
- oleoyl-CoA + 1-acyl-sn-glycerol 3-phosphate (18:1) → CoA + phosphatidate (1-18:1, 2-18:1) in the lipid particle. 1-acyl-sn-glycerol-3-phosphate acyltransferase (1-18:1, 2-18:1), lipid particle (EC 2.3.1.51, 3.1.1.3), encoded by SLC1 or TGL4 or TGL5.
- dihydroxyacetone phosphate + 2 H+ + palmitoyl-CoA → CoA + acylglycerone phosphate (16:0) in the lipid particle. dihydroxyacetone phosphate acyltransferase (16:0), lipid particle (EC 2.3.1.15, 2.3.1.42), encoded by GPT2. NOTES: model.S(605,1012) curated (PR #222)
- dihydroxyacetone phosphate + 2 H+ + palmitoleoyl-CoA(4-) → CoA + acylglycerone phosphate (16:1) in the lipid particle. dihydroxyacetone phosphate acyltransferase (16:1), lipid particle (EC 2.3.1.15, 2.3.1.42), encoded by GPT2. NOTES: model.S(605,1013) curated (PR #222)
- dihydroxyacetone phosphate + 2 H+ + stearoyl-CoA → CoA + acylglycerone phosphate (18:0) in the lipid particle. dihydroxyacetone phosphate acyltransferase (18:0), lipid particle (EC 2.3.1.15, 2.3.1.42), encoded by GPT2. NOTES: model.S(605,1014) curated (PR #222)
- dihydroxyacetone phosphate + 2 H+ + oleoyl-CoA → CoA + acylglycerone phosphate (18:1) in the lipid particle. dihydroxyacetone phosphate acyltransferase (18:1), lipid particle (EC 2.3.1.15, 2.3.1.42), encoded by GPT2. NOTES: model.S(605,1015) curated (PR #222)
- phosphatidate (1-16:0, 2-16:1) + CTP + H+ ⇌ diphosphate + CDP-diacylglycerol (1-16:0, 2-16:1) in the mitochondrial membrane. CDP-diacylglycerol synthase (1-16:0, 2-16:1), mitochondrial membrane (EC 2.7.7.41), encoded by CDS1.
- CTP + H+ + phosphatidate (1-16:1, 2-16:1) ⇌ diphosphate + CDP-diacylglycerol (1-16:1, 2-16:1) in the mitochondrial membrane. CDP-diacylglycerol synthase (1-16:1, 2-16:1), mitochondrial membrane (EC 2.7.7.41), encoded by CDS1.
- CTP + H+ + phosphatidate (1-18:0, 2-16:1) ⇌ diphosphate + CDP-diacylglycerol (1-18:0, 2-16:1) in the mitochondrial membrane. CDP-diacylglycerol synthase (1-18:0, 2-16:1), mitochondrial membrane (EC 2.7.7.41), encoded by CDS1.
- CTP + H+ + phosphatidate (1-18:1, 2-16:1) ⇌ diphosphate + CDP-diacylglycerol (1-18:1, 2-16:1) in the mitochondrial membrane. CDP-diacylglycerol synthase (1-18:1, 2-16:1), mitochondrial membrane (EC 2.7.7.41), encoded by CDS1.
- CTP + H+ + phosphatidate (1-16:0, 2-18:1) ⇌ diphosphate + CDP-diacylglycerol (1-16:0, 2-18:1) in the mitochondrial membrane. CDP-diacylglycerol synthase (1-16:0, 2-18:1), mitochondrial membrane (EC 2.7.7.41), encoded by CDS1.
- CTP + H+ + phosphatidate (1-16:1, 2-18:1) ⇌ diphosphate + CDP-diacylglycerol (1-16:1, 2-18:1) in the mitochondrial membrane. CDP-diacylglycerol synthase (1-16:1, 2-18:1), mitochondrial membrane (EC 2.7.7.41), encoded by CDS1.
- phosphatidyl-L-serine (1-16:0, 2-16:1) → CO2 + phosphatidylethanolamine (1-16:0, 2-16:1) in the mitochondrial membrane. PS decarboxylase (1-16:0, 2-16:1), mitochondrial membrane (EC 4.1.1.65), encoded by PSD1. NOTES: model.S(1588,1156) curated (PR #222)
- phosphatidyl-L-serine (1-16:1, 2-16:1) → CO2 + phosphatidylethanolamine (1-16:1, 2-16:1) in the mitochondrial membrane. PS decarboxylase (1-16:1, 2-16:1), mitochondrial membrane (EC 4.1.1.65), encoded by PSD1. NOTES: model.S(1588,1157) curated (PR #222)
- phosphatidyl-L-serine (1-18:0, 2-16:1) → CO2 + phosphatidylethanolamine (1-18:0, 2-16:1) in the mitochondrial membrane. PS decarboxylase (1-18:0, 2-16:1), mitochondrial membrane (EC 4.1.1.65), encoded by PSD1. NOTES: model.S(1588,1158) curated (PR #222)
- phosphatidyl-L-serine (1-18:1, 2-16:1) → CO2 + phosphatidylethanolamine (1-18:1, 2-16:1) in the mitochondrial membrane. PS decarboxylase (1-18:1, 2-16:1), mitochondrial membrane (EC 4.1.1.65), encoded by PSD1. NOTES: model.S(1588,1159) curated (PR #222)
- phosphatidyl-L-serine (1-16:0, 2-18:1) → CO2 + phosphatidylethanolamine (1-16:0, 2-18:1) in the mitochondrial membrane. PS decarboxylase (1-16:0, 2-18:1), mitochondrial membrane (EC 4.1.1.65), encoded by PSD1. NOTES: model.S(1588,1160) curated (PR #222)
- phosphatidyl-L-serine (1-16:1, 2-18:1) → CO2 + phosphatidylethanolamine (1-16:1, 2-18:1) in the mitochondrial membrane. PS decarboxylase (1-16:1, 2-18:1), mitochondrial membrane (EC 4.1.1.65), encoded by PSD1. NOTES: model.S(1588,1161) curated (PR #222)
- phosphatidyl-L-serine (1-18:0, 2-18:1) → CO2 + phosphatidylethanolamine (1-18:0, 2-18:1) in the mitochondrial membrane. PS decarboxylase (1-18:0, 2-18:1), mitochondrial membrane (EC 4.1.1.65), encoded by PSD1. NOTES: model.S(1588,1162) curated (PR #222)
- phosphatidyl-L-serine (1-18:1, 2-18:1) → CO2 + phosphatidylethanolamine (1-18:1, 2-18:1) in the mitochondrial membrane. PS decarboxylase (1-18:1, 2-18:1), mitochondrial membrane (EC 4.1.1.65), encoded by PSD1. NOTES: model.S(1588,1163) curated (PR #222)
- phosphatidyl-L-serine (1-16:0, 2-16:1) → CO2 + phosphatidylethanolamine (1-16:0, 2-16:1) in the Golgi membrane. PS decarboxylase (1-16:0, 2-16:1), Golgi membrane (EC 4.1.1.65), encoded by PSD2. NOTES: model.S(1640,1164) curated (PR #222)
- phosphatidyl-L-serine (1-16:1, 2-16:1) → CO2 + phosphatidylethanolamine (1-16:1, 2-16:1) in the Golgi membrane. PS decarboxylase (1-16:1, 2-16:1), Golgi membrane (EC 4.1.1.65), encoded by PSD2. NOTES: model.S(1640,1165) curated (PR #222)
- phosphatidyl-L-serine (1-18:0, 2-16:1) → CO2 + phosphatidylethanolamine (1-18:0, 2-16:1) in the Golgi membrane. PS decarboxylase (1-18:0, 2-16:1), Golgi membrane (EC 4.1.1.65), encoded by PSD2. NOTES: model.S(1640,1166) curated (PR #222)
- phosphatidyl-L-serine (1-18:1, 2-16:1) → CO2 + phosphatidylethanolamine (1-18:1, 2-16:1) in the Golgi membrane. PS decarboxylase (1-18:1, 2-16:1), Golgi membrane (EC 4.1.1.65), encoded by PSD2. NOTES: model.S(1640,1167) curated (PR #222)
- phosphatidyl-L-serine (1-16:0, 2-18:1) → CO2 + phosphatidylethanolamine (1-16:0, 2-18:1) in the Golgi membrane. PS decarboxylase (1-16:0, 2-18:1), Golgi membrane (EC 4.1.1.65), encoded by PSD2. NOTES: model.S(1640,1168) curated (PR #222)
- phosphatidyl-L-serine (1-16:1, 2-18:1) → CO2 + phosphatidylethanolamine (1-16:1, 2-18:1) in the Golgi membrane. PS decarboxylase (1-16:1, 2-18:1), Golgi membrane (EC 4.1.1.65), encoded by PSD2. NOTES: model.S(1640,1169) curated (PR #222)
- phosphatidyl-L-serine (1-18:0, 2-18:1) → CO2 + phosphatidylethanolamine (1-18:0, 2-18:1) in the Golgi membrane. PS decarboxylase (1-18:0, 2-18:1), Golgi membrane (EC 4.1.1.65), encoded by PSD2. NOTES: model.S(1640,1170) curated (PR #222)
- phosphatidyl-L-serine (1-18:1, 2-18:1) → CO2 + phosphatidylethanolamine (1-18:1, 2-18:1) in the Golgi membrane. PS decarboxylase (1-18:1, 2-18:1), Golgi membrane (EC 4.1.1.65), encoded by PSD2. NOTES: model.S(1640,1171) curated (PR #222)
- phosphatidyl-L-serine (1-16:0, 2-16:1) → CO2 + phosphatidylethanolamine (1-16:0, 2-16:1) in the vacuolar membrane. PS decarboxylase (1-16:0, 2-16:1), vacuolar membrane (EC 4.1.1.65), encoded by PSD2. NOTES: model.S(1658,1172) curated (PR #222)
- phosphatidyl-L-serine (1-16:1, 2-16:1) → CO2 + phosphatidylethanolamine (1-16:1, 2-16:1) in the vacuolar membrane. PS decarboxylase (1-16:1, 2-16:1), vacuolar membrane (EC 4.1.1.65), encoded by PSD2. NOTES: model.S(1658,1173) curated (PR #222)
- phosphatidyl-L-serine (1-18:0, 2-16:1) → CO2 + phosphatidylethanolamine (1-18:0, 2-16:1) in the vacuolar membrane. PS decarboxylase (1-18:0, 2-16:1), vacuolar membrane (EC 4.1.1.65), encoded by PSD2. NOTES: model.S(1658,1174) curated (PR #222)
- phosphatidyl-L-serine (1-18:1, 2-16:1) → CO2 + phosphatidylethanolamine (1-18:1, 2-16:1) in the vacuolar membrane. PS decarboxylase (1-18:1, 2-16:1), vacuolar membrane (EC 4.1.1.65), encoded by PSD2. NOTES: model.S(1658,1175) curated (PR #222)
- phosphatidyl-L-serine (1-16:0, 2-18:1) → CO2 + phosphatidylethanolamine (1-16:0, 2-18:1) in the vacuolar membrane. PS decarboxylase (1-16:0, 2-18:1), vacuolar membrane (EC 4.1.1.65), encoded by PSD2. NOTES: model.S(1658,1176) curated (PR #222)
- phosphatidyl-L-serine (1-16:1, 2-18:1) → CO2 + phosphatidylethanolamine (1-16:1, 2-18:1) in the vacuolar membrane. PS decarboxylase (1-16:1, 2-18:1), vacuolar membrane (EC 4.1.1.65), encoded by PSD2. NOTES: model.S(1658,1177) curated (PR #222)
- phosphatidyl-L-serine (1-18:0, 2-18:1) → CO2 + phosphatidylethanolamine (1-18:0, 2-18:1) in the vacuolar membrane. PS decarboxylase (1-18:0, 2-18:1), vacuolar membrane (EC 4.1.1.65), encoded by PSD2. NOTES: model.S(1658,1178) curated (PR #222)
- phosphatidyl-L-serine (1-18:1, 2-18:1) → CO2 + phosphatidylethanolamine (1-18:1, 2-18:1) in the vacuolar membrane. PS decarboxylase (1-18:1, 2-18:1), vacuolar membrane (EC 4.1.1.65), encoded by PSD2. NOTES: model.S(1658,1179) curated (PR #222)
- H+ + phosphatidylcholine (1-16:0, 2-16:1) + H2O → choline + phosphatidate (1-16:0, 2-16:1) in the cell envelope. PC phospholipase D (1-16:0, 2-16:1), cell envelope (EC 3.1.4.4), encoded by SPO14. NOTES: model.S(600,1778) curated (PR #222)
- H+ + H2O + phosphatidylcholine (1-16:1, 2-16:1) → choline + phosphatidate (1-16:1, 2-16:1) in the cell envelope. PC phospholipase D (1-16:1, 2-16:1), cell envelope (EC 3.1.4.4), encoded by SPO14. NOTES: model.S(600,1779) curated (PR #222)
- H+ + H2O + phosphatidylcholine (1-18:0, 2-16:1) → choline + phosphatidate (1-18:0, 2-16:1) in the cell envelope. PC phospholipase D (1-18:0, 2-16:1), cell envelope (EC 3.1.4.4), encoded by SPO14. NOTES: model.S(600,1780) curated (PR #222)
- H+ + H2O + phosphatidylcholine (1-18:1, 2-16:1) → choline + phosphatidate (1-18:1, 2-16:1) in the cell envelope. PC phospholipase D (1-18:1, 2-16:1), cell envelope (EC 3.1.4.4), encoded by SPO14. NOTES: model.S(600,1781) curated (PR #222)
- H+ + H2O + phosphatidylcholine (1-16:0, 2-18:1) → choline + phosphatidate (1-16:0, 2-18:1) in the cell envelope. PC phospholipase D (1-16:0, 2-18:1), cell envelope (EC 3.1.4.4), encoded by SPO14. NOTES: model.S(600,1782) curated (PR #222)
- H+ + H2O + phosphatidylcholine (1-16:1, 2-18:1) → choline + phosphatidate (1-16:1, 2-18:1) in the cell envelope. PC phospholipase D (1-16:1, 2-18:1), cell envelope (EC 3.1.4.4), encoded by SPO14. NOTES: model.S(600,1783) curated (PR #222)
- H+ + H2O + phosphatidylcholine (1-18:0, 2-18:1) → choline + phosphatidate (1-18:0, 2-18:1) in the cell envelope. PC phospholipase D (1-18:0, 2-18:1), cell envelope (EC 3.1.4.4), encoded by SPO14. NOTES: model.S(600,1784) curated (PR #222)
- H+ + H2O + phosphatidylcholine (1-18:1, 2-18:1) → choline + phosphatidate (1-18:1, 2-18:1) in the cell envelope. PC phospholipase D (1-18:1, 2-18:1), cell envelope (EC 3.1.4.4), encoded by SPO14. NOTES: model.S(600,1785) curated (PR #222)
- H2O + 1,2-diacylglycerol 3-diphosphate (1-16:0, 2-16:1) → phosphatidate (1-16:0, 2-16:1) + phosphate + 2 H+ in the vacuolar membrane. DGPP phosphatase (1-16:0, 2-16:1), vacuolar membrane (EC 3.1.3.4, 3.1.3.81), encoded by DPP1. NOTES: model.S(1658,1898) curated (PR #222)
- phosphatidate (1-16:0, 2-16:1) + H2O → phosphate + diglyceride (1-16:0, 2-16:1) + 2 H+ in the vacuolar membrane. PA phosphatase (1-16:0, 2-16:1), vacuolar membrane (EC 3.1.3.4, 3.1.3.81), encoded by DPP1. NOTES: model.S(1658,1044) curated (PR #222)
- H2O + 1,2-diacylglycerol 3-diphosphate (1-16:1, 2-16:1) → phosphate + phosphatidate (1-16:1, 2-16:1) + 2 H+ in the vacuolar membrane. DGPP phosphatase (1-16:1, 2-16:1), vacuolar membrane (EC 3.1.3.4, 3.1.3.81), encoded by DPP1. NOTES: model.S(1658,1899) curated (PR #222)
- H2O + phosphatidate (1-16:1, 2-16:1) → phosphate + diglyceride (1-16:1, 2-16:1) + 2 H+ in the vacuolar membrane. PA phosphatase (1-16:1, 2-16:1), vacuolar membrane (EC 3.1.3.4, 3.1.3.81), encoded by DPP1. NOTES: model.S(1658,1046) curated (PR #222)
- H2O + 1,2-diacylglycerol 3-diphosphate (1-18:0, 2-16:1) → phosphate + phosphatidate (1-18:0, 2-16:1) + 2 H+ in the vacuolar membrane. DGPP phosphatase (1-18:0, 2-16:1), vacuolar membrane (EC 3.1.3.4, 3.1.3.81), encoded by DPP1. NOTES: model.S(1658,1900) curated (PR #222)
- H2O + phosphatidate (1-18:0, 2-16:1) → phosphate + diglyceride (1-18:0, 2-16:1) + 2 H+ in the vacuolar membrane. PA phosphatase (1-18:0, 2-16:1), vacuolar membrane (EC 3.1.3.4, 3.1.3.81), encoded by DPP1. NOTES: model.S(1658,1048) curated (PR #222)
- H2O + 1,2-diacylglycerol 3-diphosphate (1-18:1, 2-16:1) → phosphate + phosphatidate (1-18:1, 2-16:1) + 2 H+ in the vacuolar membrane. DGPP phosphatase (1-18:1, 2-16:1), vacuolar membrane (EC 3.1.3.4, 3.1.3.81), encoded by DPP1. NOTES: model.S(1658,1901) curated (PR #222)
- H2O + phosphatidate (1-18:1, 2-16:1) → phosphate + diglyceride (1-18:1, 2-16:1) + 2 H+ in the vacuolar membrane. PA phosphatase (1-18:1, 2-16:1), vacuolar membrane (EC 3.1.3.4, 3.1.3.81), encoded by DPP1. NOTES: model.S(1658,1050) curated (PR #222)
- H2O + 1,2-diacylglycerol 3-diphosphate (1-16:0, 2-18:1) → phosphate + phosphatidate (1-16:0, 2-18:1) + 2 H+ in the vacuolar membrane. DGPP phosphatase (1-16:0, 2-18:1), vacuolar membrane (EC 3.1.3.4, 3.1.3.81), encoded by DPP1. NOTES: model.S(1658,1902) curated (PR #222)
- H2O + phosphatidate (1-16:0, 2-18:1) → phosphate + diglyceride (1-16:0, 2-18:1) + 2 H+ in the vacuolar membrane. PA phosphatase (1-16:0, 2-18:1), vacuolar membrane (EC 3.1.3.4, 3.1.3.81), encoded by DPP1. NOTES: model.S(1658,1045) curated (PR #222)
- H2O + 1,2-diacylglycerol 3-diphosphate (1-16:1, 2-18:1) → phosphate + phosphatidate (1-16:1, 2-18:1) + 2 H+ in the vacuolar membrane. DGPP phosphatase (1-16:1, 2-18:1), vacuolar membrane (EC 3.1.3.4, 3.1.3.81), encoded by DPP1. NOTES: model.S(1658,1903) curated (PR #222)
- H2O + phosphatidate (1-16:1, 2-18:1) → phosphate + diglyceride (1-16:1, 2-18:1) + 2 H+ in the vacuolar membrane. PA phosphatase (1-16:1, 2-18:1), vacuolar membrane (EC 3.1.3.4, 3.1.3.81), encoded by DPP1. NOTES: model.S(1658,1047) curated (PR #222)
- H2O + 1,2-diacylglycerol 3-diphosphate (1-18:0, 2-18:1) → phosphate + phosphatidate (1-18:0, 2-18:1) + 2 H+ in the vacuolar membrane. DGPP phosphatase (1-18:0, 2-18:1), vacuolar membrane (EC 3.1.3.4, 3.1.3.81), encoded by DPP1. NOTES: model.S(1658,1904) curated (PR #222)
- H2O + phosphatidate (1-18:0, 2-18:1) → phosphate + diglyceride (1-18:0, 2-18:1) + 2 H+ in the vacuolar membrane. PA phosphatase (1-18:0, 2-18:1), vacuolar membrane (EC 3.1.3.4, 3.1.3.81), encoded by DPP1. NOTES: model.S(1658,1049) curated (PR #222)
- H2O + 1,2-diacylglycerol 3-diphosphate (1-18:1, 2-18:1) → phosphate + phosphatidate (1-18:1, 2-18:1) + 2 H+ in the vacuolar membrane. DGPP phosphatase (1-18:1, 2-18:1), vacuolar membrane (EC 3.1.3.4, 3.1.3.81), encoded by DPP1. NOTES: model.S(1658,1905) curated (PR #222)
- H2O + phosphatidate (1-18:1, 2-18:1) → phosphate + diglyceride (1-18:1, 2-18:1) + 2 H+ in the vacuolar membrane. PA phosphatase (1-18:1, 2-18:1), vacuolar membrane (EC 3.1.3.4, 3.1.3.81), encoded by DPP1. NOTES: model.S(1658,1051) curated (PR #222)
- H2O + 1-acyl-sn-glycerol 3-phosphate (16:0) → phosphate + 2 H+ + 1-monoglyceride (16:0) in the vacuolar membrane. lysoPA phosphatase (16:0), vacuolar membrane (EC 3.1.3.4, 3.1.3.81), encoded by DPP1. NOTES: model.S(1658,1918) curated (PR #222)
- H2O + 1-acyl-sn-glycerol 3-phosphate (16:1) → phosphate + 2 H+ + 1-monoglyceride (16:1) in the vacuolar membrane. lysoPA phosphatase (16:1), vacuolar membrane (EC 3.1.3.4, 3.1.3.81), encoded by DPP1. NOTES: model.S(1658,1919) curated (PR #222)
- H2O + 1-acyl-sn-glycerol 3-phosphate (18:0) → phosphate + 2 H+ + 1-monoglyceride (18:0) in the vacuolar membrane. lysoPA phosphatase (18:0), vacuolar membrane (EC 3.1.3.4, 3.1.3.81), encoded by DPP1. NOTES: model.S(1658,1920) curated (PR #222)
- H2O + 1-acyl-sn-glycerol 3-phosphate (18:1) → phosphate + 2 H+ + 1-monoglyceride (18:1) in the vacuolar membrane. lysoPA phosphatase (18:1), vacuolar membrane (EC 3.1.3.4, 3.1.3.81), encoded by DPP1. NOTES: model.S(1658,1921) curated (PR #222)
- triglyceride (1-16:0, 2-16:1, 3-16:0) + H2O → H+ + palmitate + diglyceride (1-16:0, 2-16:1) in the lipid particle. TAG lipase (1-16:0, 2-16:1, 3-16:0), lipid particle (EC 3.1.1.-, 3.1.1.3), encoded by LDH1 or TGL4 or TGL3 or TGL5 or ATG15.
- triglyceride (1-16:0, 2-16:1, 3-16:1) + H2O → H+ + palmitoleate + diglyceride (1-16:0, 2-16:1) in the lipid particle. TAG lipase (1-16:0, 2-16:1, 3-16:1), lipid particle (EC 3.1.1.-, 3.1.1.3), encoded by LDH1 or TGL4 or TGL3 or TGL5.
- triglyceride (1-16:0, 2-16:1, 3-18:0) + H2O → H+ + stearate + diglyceride (1-16:0, 2-16:1) in the lipid particle. TAG lipase (1-16:0, 2-16:1, 3-18:0), lipid particle (EC 3.1.1.-, 3.1.1.3), encoded by LDH1 or TGL4 or TGL3 or TGL5.
- triglyceride (1-16:0, 2-16:1, 3-18:1) + H2O → H+ + oleate + diglyceride (1-16:0, 2-16:1) in the lipid particle. TAG lipase (1-16:0, 2-16:1, 3-18:1), lipid particle (EC 3.1.1.-, 3.1.1.3), encoded by LDH1 or TGL4 or TGL3 or TGL5.
- triglyceride (1-16:1, 2-16:1, 3-16:0) + H2O → H+ + palmitate + diglyceride (1-16:1, 2-16:1) in the lipid particle. TAG lipase (1-16:1, 2-16:1, 3-16:0), lipid particle (EC 3.1.1.-, 3.1.1.3), encoded by LDH1 or TGL4 or TGL3 or TGL5.
- triglyceride (1-16:1, 2-16:1, 3-16:1) + H2O → H+ + palmitoleate + diglyceride (1-16:1, 2-16:1) in the lipid particle. TAG lipase (1-16:1, 2-16:1, 3-16:1), lipid particle (EC 3.1.1.-, 3.1.1.3), encoded by LDH1 or TGL4 or TGL3 or TGL5.
- triglyceride (1-16:1, 2-16:1, 3-18:0) + H2O → H+ + stearate + diglyceride (1-16:1, 2-16:1) in the lipid particle. TAG lipase (1-16:1, 2-16:1, 3-18:0), lipid particle (EC 3.1.1.-, 3.1.1.3), encoded by LDH1 or TGL4 or TGL3 or TGL5.
- triglyceride (1-16:1, 2-16:1, 3-18:1) + H2O → H+ + oleate + diglyceride (1-16:1, 2-16:1) in the lipid particle. TAG lipase (1-16:1, 2-16:1, 3-18:1), lipid particle (EC 3.1.1.-, 3.1.1.3), encoded by LDH1 or TGL4 or TGL3 or TGL5.
- triglyceride (1-18:0, 2-16:1, 3-16:0) + H2O → H+ + palmitate + diglyceride (1-18:0, 2-16:1) in the lipid particle. TAG lipase (1-18:0, 2-16:1, 3-16:0), lipid particle (EC 3.1.1.-, 3.1.1.3), encoded by LDH1 or TGL4 or TGL3 or TGL5.
- triglyceride (1-18:0, 2-16:1, 3-16:1) + H2O → H+ + palmitoleate + diglyceride (1-18:0, 2-16:1) in the lipid particle. TAG lipase (1-18:0, 2-16:1, 3-16:1), lipid particle (EC 3.1.1.-, 3.1.1.3), encoded by LDH1 or TGL4 or TGL3 or TGL5.
- triglyceride (1-18:0, 2-16:1, 3-18:0) + H2O → H+ + stearate + diglyceride (1-18:0, 2-16:1) in the lipid particle. TAG lipase (1-18:0, 2-16:1, 3-18:0), lipid particle (EC 3.1.1.-, 3.1.1.3), encoded by LDH1 or TGL4 or TGL3 or TGL5.
- triglyceride (1-18:0, 2-16:1, 3-18:1) + H2O → H+ + oleate + diglyceride (1-18:0, 2-16:1) in the lipid particle. TAG lipase (1-18:0, 2-16:1, 3-18:1), lipid particle (EC 3.1.1.-, 3.1.1.3), encoded by LDH1 or TGL4 or TGL3 or TGL5.
- triglyceride (1-18:1, 2-16:1, 3-16:0) + H2O → H+ + palmitate + diglyceride (1-18:1, 2-16:1) in the lipid particle. TAG lipase (1-18:1, 2-16:1, 3-16:0), lipid particle (EC 3.1.1.-, 3.1.1.3), encoded by LDH1 or TGL4 or TGL3 or TGL5.
- triglyceride (1-18:1, 2-16:1, 3-16:1) + H2O → H+ + palmitoleate + diglyceride (1-18:1, 2-16:1) in the lipid particle. TAG lipase (1-18:1, 2-16:1, 3-16:1), lipid particle (EC 3.1.1.-, 3.1.1.3), encoded by LDH1 or TGL4 or TGL3 or TGL5.
- triglyceride (1-18:1, 2-16:1, 3-18:0) + H2O → H+ + stearate + diglyceride (1-18:1, 2-16:1) in the lipid particle. TAG lipase (1-18:1, 2-16:1, 3-18:0), lipid particle (EC 3.1.1.-, 3.1.1.3), encoded by LDH1 or TGL4 or TGL3 or TGL5.
- triglyceride (1-18:1, 2-16:1, 3-18:1) + H2O → H+ + oleate + diglyceride (1-18:1, 2-16:1) in the lipid particle. TAG lipase (1-18:1, 2-16:1, 3-18:1), lipid particle (EC 3.1.1.-, 3.1.1.3), encoded by LDH1 or TGL4 or TGL3 or TGL5.
- triglyceride (1-16:0, 2-18:1, 3-16:0) + H2O → H+ + palmitate + diglyceride (1-16:0, 2-18:1) in the lipid particle. TAG lipase (1-16:0, 2-18:1, 3-16:0), lipid particle (EC 3.1.1.-, 3.1.1.3), encoded by LDH1 or TGL4 or TGL3 or TGL5.
- triglyceride (1-16:0, 2-18:1, 3-16:1) + H2O → H+ + palmitoleate + diglyceride (1-16:0, 2-18:1) in the lipid particle. TAG lipase (1-16:0, 2-18:1, 3-16:1), lipid particle (EC 3.1.1.-, 3.1.1.3), encoded by LDH1 or TGL4 or TGL3 or TGL5.
- triglyceride (1-16:0, 2-18:1, 3-18:0) + H2O → H+ + stearate + diglyceride (1-16:0, 2-18:1) in the lipid particle. TAG lipase (1-16:0, 2-18:1, 3-18:0), lipid particle (EC 3.1.1.-, 3.1.1.3), encoded by LDH1 or TGL4 or TGL3 or TGL5.
- triglyceride (1-16:0, 2-18:1, 3-18:1) + H2O → H+ + oleate + diglyceride (1-16:0, 2-18:1) in the lipid particle. TAG lipase (1-16:0, 2-18:1, 3-18:1), lipid particle (EC 3.1.1.-, 3.1.1.3), encoded by LDH1 or TGL4 or TGL3 or TGL5.
- triglyceride (1-16:1, 2-18:1, 3-16:0) + H2O → H+ + palmitate + diglyceride (1-16:1, 2-18:1) in the lipid particle. TAG lipase (1-16:1, 2-18:1, 3-16:0), lipid particle (EC 3.1.1.-, 3.1.1.3), encoded by LDH1 or TGL4 or TGL3 or TGL5.
- triglyceride (1-16:1, 2-18:1, 3-16:1) + H2O → H+ + palmitoleate + diglyceride (1-16:1, 2-18:1) in the lipid particle. TAG lipase (1-16:1, 2-18:1, 3-16:1), lipid particle (EC 3.1.1.-, 3.1.1.3), encoded by LDH1 or TGL4 or TGL3 or TGL5.
- triglyceride (1-16:1, 2-18:1, 3-18:0) + H2O → H+ + stearate + diglyceride (1-16:1, 2-18:1) in the lipid particle. TAG lipase (1-16:1, 2-18:1, 3-18:0), lipid particle (EC 3.1.1.-, 3.1.1.3), encoded by LDH1 or TGL4 or TGL3 or TGL5.
- triglyceride (1-16:1, 2-18:1, 3-18:1) + H2O → H+ + oleate + diglyceride (1-16:1, 2-18:1) in the lipid particle. TAG lipase (1-16:1, 2-18:1, 3-18:1), lipid particle (EC 3.1.1.-, 3.1.1.3), encoded by LDH1 or TGL4 or TGL3 or TGL5.
- triglyceride (1-18:0, 2-18:1, 3-16:0) + H2O → H+ + palmitate + diglyceride (1-18:0, 2-18:1) in the lipid particle. TAG lipase (1-18:0, 2-18:1, 3-16:0), lipid particle (EC 3.1.1.-, 3.1.1.3), encoded by LDH1 or TGL4 or TGL3 or TGL5.
- triglyceride (1-18:0, 2-18:1, 3-16:1) + H2O → H+ + palmitoleate + diglyceride (1-18:0, 2-18:1) in the lipid particle. TAG lipase (1-18:0, 2-18:1, 3-16:1), lipid particle (EC 3.1.1.-, 3.1.1.3), encoded by LDH1 or TGL4 or TGL3 or TGL5.
- triglyceride (1-18:0, 2-18:1, 3-18:0) + H2O → H+ + stearate + diglyceride (1-18:0, 2-18:1) in the lipid particle. TAG lipase (1-18:0, 2-18:1, 3-18:0), lipid particle (EC 3.1.1.-, 3.1.1.3), encoded by LDH1 or TGL4 or TGL3 or TGL5.
- triglyceride (1-18:0, 2-18:1, 3-18:1) + H2O → H+ + oleate + diglyceride (1-18:0, 2-18:1) in the lipid particle. TAG lipase (1-18:0, 2-18:1, 3-18:1), lipid particle (EC 3.1.1.-, 3.1.1.3), encoded by LDH1 or TGL4 or TGL3 or TGL5.
- triglyceride (1-18:1, 2-18:1, 3-16:0) + H2O → H+ + palmitate + diglyceride (1-18:1, 2-18:1) in the lipid particle. TAG lipase (1-18:1, 2-18:1, 3-16:0), lipid particle (EC 3.1.1.-, 3.1.1.3), encoded by LDH1 or TGL4 or TGL3 or TGL5.
- triglyceride (1-18:1, 2-18:1, 3-16:1) + H2O → H+ + palmitoleate + diglyceride (1-18:1, 2-18:1) in the lipid particle. TAG lipase (1-18:1, 2-18:1, 3-16:1), lipid particle (EC 3.1.1.-, 3.1.1.3), encoded by LDH1 or TGL4 or TGL3 or TGL5.
- triglyceride (1-18:1, 2-18:1, 3-18:0) + H2O → H+ + stearate + diglyceride (1-18:1, 2-18:1) in the lipid particle. TAG lipase (1-18:1, 2-18:1, 3-18:0), lipid particle (EC 3.1.1.-, 3.1.1.3), encoded by LDH1 or TGL4 or TGL3 or TGL5.
- triglyceride (1-18:1, 2-18:1, 3-18:1) + H2O → H+ + oleate + diglyceride (1-18:1, 2-18:1) in the lipid particle. TAG lipase (1-18:1, 2-18:1, 3-18:1), lipid particle (EC 3.1.1.-, 3.1.1.3), encoded by LDH1 or TGL4 or TGL3 or TGL5.
- H2O + phosphatidylcholine (1-16:0, 2-16:1) → H+ + palmitoleate + 1-acylglycerophosphocholine (16:0) in the lipid particle. PC phospholipase A2 (1-16:0, 2-16:1), lipid particle (EC 3.1.1.3), encoded by TGL4.
- H2O + phosphatidylcholine (1-16:1, 2-16:1) → H+ + palmitoleate + 1-acylglycerophosphocholine (16:1) in the lipid particle. PC phospholipase A2 (1-16:1, 2-16:1), lipid particle (EC 3.1.1.3), encoded by TGL4.
- H2O + phosphatidylcholine (1-18:0, 2-16:1) → H+ + palmitoleate + 1-acylglycerophosphocholine (18:0) in the lipid particle. PC phospholipase A2 (1-18:0, 2-16:1), lipid particle (EC 3.1.1.3), encoded by TGL4.
- H2O + phosphatidylcholine (1-18:1, 2-16:1) → H+ + palmitoleate + 1-acylglycerophosphocholine (18:1) in the lipid particle. PC phospholipase A2 (1-18:1, 2-16:1), lipid particle (EC 3.1.1.3), encoded by TGL4.
- H2O + phosphatidylcholine (1-16:0, 2-18:1) → H+ + oleate + 1-acylglycerophosphocholine (16:0) in the lipid particle. PC phospholipase A2 (1-16:0, 2-18:1), lipid particle (EC 3.1.1.3), encoded by TGL4.
- H2O + phosphatidylcholine (1-16:1, 2-18:1) → H+ + oleate + 1-acylglycerophosphocholine (16:1) in the lipid particle. PC phospholipase A2 (1-16:1, 2-18:1), lipid particle (EC 3.1.1.3), encoded by TGL4.
- H2O + phosphatidylcholine (1-18:0, 2-18:1) → H+ + oleate + 1-acylglycerophosphocholine (18:0) in the lipid particle. PC phospholipase A2 (1-18:0, 2-18:1), lipid particle (EC 3.1.1.3), encoded by TGL4.
- H2O + phosphatidylcholine (1-18:1, 2-18:1) → H+ + oleate + 1-acylglycerophosphocholine (18:1) in the lipid particle. PC phospholipase A2 (1-18:1, 2-18:1), lipid particle (EC 3.1.1.3), encoded by TGL4.
- H2O + phosphatidylethanolamine (1-16:0, 2-16:1) → H+ + palmitoleate + 1-acylglycerophosphoethanolamine (16:0) in the lipid particle. PE phospholipase A2 (1-16:0, 2-16:1), lipid particle (EC 3.1.1.3), encoded by TGL4.
- H2O + phosphatidylethanolamine (1-16:1, 2-16:1) → H+ + palmitoleate + 1-acylglycerophosphoethanolamine (16:1) in the lipid particle. PE phospholipase A2 (1-16:1, 2-16:1), lipid particle (EC 3.1.1.3), encoded by TGL4.
- H2O + phosphatidylethanolamine (1-18:0, 2-16:1) → H+ + palmitoleate + 1-acylglycerophosphoethanolamine (18:0) in the lipid particle. PE phospholipase A2 (1-18:0, 2-16:1), lipid particle (EC 3.1.1.3), encoded by TGL4.
- H2O + phosphatidylethanolamine (1-18:1, 2-16:1) → H+ + palmitoleate + 1-acylglycerophosphoethanolamine (18:1) in the lipid particle. PE phospholipase A2 (1-18:1, 2-16:1), lipid particle (EC 3.1.1.3), encoded by TGL4.
- H2O + phosphatidylethanolamine (1-16:0, 2-18:1) → H+ + oleate + 1-acylglycerophosphoethanolamine (16:0) in the lipid particle. PE phospholipase A2 (1-16:0, 2-18:1), lipid particle (EC 3.1.1.3), encoded by TGL4.
- H2O + phosphatidylethanolamine (1-16:1, 2-18:1) → H+ + oleate + 1-acylglycerophosphoethanolamine (16:1) in the lipid particle. PE phospholipase A2 (1-16:1, 2-18:1), lipid particle (EC 3.1.1.3), encoded by TGL4.
- H2O + phosphatidylethanolamine (1-18:0, 2-18:1) → H+ + oleate + 1-acylglycerophosphoethanolamine (18:0) in the lipid particle. PE phospholipase A2 (1-18:0, 2-18:1), lipid particle (EC 3.1.1.3), encoded by TGL4.
- H2O + phosphatidylethanolamine (1-18:1, 2-18:1) → H+ + oleate + 1-acylglycerophosphoethanolamine (18:1) in the lipid particle. PE phospholipase A2 (1-18:1, 2-18:1), lipid particle (EC 3.1.1.3), encoded by TGL4.
- ATP + H2O + L-aspartate + L-glutamine → AMP + diphosphate + H+ + L-asparagine + L-glutamate in the cytoplasm. asparagine synthase (glutamine-hydrolysing) (EC 6.3.5.4), encoded by ASN2 or ASN1.
- H2O + L-asparagine → ammonium + L-aspartate in the cytoplasm. L-asparaginase (EC 3.5.1.1), encoded by ASP1.
- ATP + L-aspartate → 4-phospho-L-aspartate + ADP in the cytoplasm. aspartate kinase (EC 2.7.2.4), encoded by HOM3.
- 4-phospho-L-aspartate + H+ + NADPH → L-aspartate 4-semialdehyde + NADP(+) + phosphate in the cytoplasm. aspartate-semialdehyde dehydrogenase (EC 1.2.1.11), encoded by HOM2.
- H+ + L-aspartate 4-semialdehyde + NADH → L-homoserine + NAD in the cytoplasm. homoserine dehydrogenase (NADH) (EC 1.1.1.3), encoded by HOM6.
- ATP + L-homoserine → ADP + H+ + O-phospho-L-homoserine in the cytoplasm. homoserine kinase (EC 2.7.1.39), encoded by THR1.
- H2O + O-phospho-L-homoserine → L-threonine + phosphate in the cytoplasm. threonine synthase (EC 4.2.3.1), encoded by THR4.
- L-threonine → 2-oxobutanoate + ammonium in the cytoplasm. L-threonine deaminase (EC 4.3.1.17, 4.3.1.19), encoded by CHA1.
- L-threonine → acetaldehyde + L-glycine in the cytoplasm. threonine aldolase (EC 4.1.2.48), encoded by GLY1.
- H+ + L-aspartate 4-semialdehyde + NADPH → L-homoserine + NADP(+) in the cytoplasm. homoserine dehydrogenase (NADP) (EC 1.1.1.3), encoded by HOM6.
- FAD + glycerol 3-phosphate + H+ → dihydroxyacetone phosphate + FADH2 in the mitochondrion. glycerol-3-phosphate dehydrogenase (fad) (EC 1.1.5.3), encoded by GUT2. NOTES: model.S(606,384) curated (PR #222)
- dihydroxyacetone phosphate + H+ + NADH → glycerol 3-phosphate + NAD in the mitochondrion. glycerol-3-phosphate dehydrogenase (NAD) (EC 1.1.1.8), encoded by GPD2.